KBase model GCF_000300295.3: Vitamin B6 metabolism
Organism: Piscirickettsia salmonis LF-89 = ATCC VR-1361
11 reactions and 8 genes.
The model file names no subsystems; reactions are grouped by the subsystem or pathway that their identifiers have in BiGG, VMH, KEGG or MetaCyc, so a group may be only a fragment of its pathway.

reaction | equation | compartment | EC | gene rule | PMID
rxn01331_c0: D-erythrose 4-phosphate:NAD+ oxidoreductase | H2O + NAD + D-Erythrose4-phosphate => NADH + 2 H+ + 4-Phosphoerythronate | cytosol | 1.2.1.72 | PSLF89_RS02635 | -
rxn02939_c0: 4-phospho-D-erythronate:NAD+ 2-oxidoreductase | NAD + 4-Phosphoerythronate <=> NADH + H+ + 2-Oxo-3-hydroxy-4-phosphobutanoate | cytosol | 1.1.1.290 | PSLF89_RS06105 | -
rxn03445_c0: O-Phospho-4-hydroxy-L-threonine:2-oxoglutarate aminotransferase | 2-Oxoglutarate + 4-(Phosphonooxy)-threonine <=> L-Glutamate + 2-Oxo-3-hydroxy-4-phosphobutanoate | cytosol | 2.6.1.52 | PSLF89_RS11020 | -
rxn03951_c0: NAD-dependent threonine 4-phosphate dehydrogenase | NAD + 4-(Phosphonooxy)-threonine <=> NADH + H+ + 2-Amino-3-oxo-4-phosphonooxybutyrate | cytosol | 1.1.1.262 | PSLF89_RS12145 | -
rxn00124_c0: ATP:pyridoxal 5'-phosphotransferase | ATP + Pyridoxal <=> ADP + Pyridoxal phosphate + H+ | cytosol | 2.7.1.35 | PSLF89_RS06530 | -
rxn03446_c0: O-Phospho-4-hydroxy-L-threonine phospho-lyase (adding water) | H2O + 4-(Phosphonooxy)-threonine => Phosphate + 4-Hydroxy-L-threonine | cytosol | 4.2.3.1 | PSLF89_RS05550 | -
rxn01396_c0: ATP:pyridoxine 5'-phosphotransferase | ATP + Pyridoxol <=> ADP + H+ + Pyridoxine phosphate | cytosol | 2.7.1.-, 2.7.1.35 | PSLF89_RS06530 | -
rxn00209_c0: Pyridoxine 5-phosphate:oxygen oxidoreductase (deaminating) | O2 + Pyridoxine phosphate => Pyridoxal phosphate + H2O2 | cytosol | 1.4.3.5 | PSLF89_RS04865 and PSLF89_RS00910 | -
rxn01807_c0: ATP:pyridoxal 5'-phosphotransferase | ATP + PM <=> ADP + H+ + Pyridoxamine phosphate | cytosol | 2.7.1.35 | PSLF89_RS06530 | -
rxn00208_c0: Pyridoxamine-5'-phosphate:oxygen oxidoreductase (deaminating) | H2O + O2 + Pyridoxamine phosphate => NH3 + Pyridoxal phosphate + H2O2 | cytosol | 1.4.3.5 | PSLF89_RS04865 and PSLF89_RS00910 | -
rxn05144_c0: Pyridoxal 5-phosphate synthase | L-Glutamine + Glyceraldehyde3-phosphate + D-Ribulose5-phosphate => 3 H2O + Phosphate + Pyridoxal phosphate + L-Glutamate + H+ | cytosol | - | - | -